One subsystem of LIHC (SysBioChalmers/EnzymeConstrained_humanModels), a genome-scale metabolic model of Homo sapiens: 397 reactions and 70 genes (part 2 of 3).

- 3-Hydroxyhexadecanoyl Coenzyme A [mitochondria] ⇌ 3-Hydroxyhexadecanoyl Coenzyme A [cytosol]. Transport of 3-Hydroxyhexadecanoylcoa from Mitochondria into the Cytosol, encoded by DBI. PMID 20511713, 11859412, 16908521, 8001684.
- L-carnitine + 3-Hydroxyhexadecanoyl Coenzyme A ⇌ CoA + 3-Hydroxyhexadecanoylcarnitine in the cytosol. Production of 3-Hydroxyhexadecanoylcarnitinec, encoded by CPT1A or CPT1C or CPT1B.
- FAD + H2O + stearoyl-CoA → FADH2 + (S)-3-Hydroxyoctadecanoyl Coenzyme A in the mitochondria. Fatty Acid Beta Oxidation (C18->C18Oh), Mitochondrial, encoded by ACADVL and HADHA. PMID 11751554.
- (S)-3-Hydroxyoctadecanoyl Coenzyme A [mitochondria] ⇌ (S)-3-Hydroxyoctadecanoyl Coenzyme A [cytosol]. Transport of (S)-3-Hydroxyoctadecanoyl Coenzyme A from Mitochondria into the Cytosol, encoded by DBI. PMID 20511713, 11859412, 16908521, 8001684.
- L-carnitine + (S)-3-Hydroxyoctadecanoyl Coenzyme A ⇌ CoA + 3-Hydroxyoctadecanoyl Carnitine in the cytosol. Production of 3-Hydroxyoctadecanoylcarnitine, encoded by CPT1A or CPT1C or CPT1B. PMID 7977144.
- CoA + dihomo-gamma-linolenoyl-CoA + FAD + H2O + NAD+ → acetyl-CoA + FADH2 + gamma-linolenoyl-CoA + H+ + NADH in the mitochondria. Beta Oxidation of Fatty Acid (EC 4.2.1.74), encoded by ACADM or ACADS.
- 5 CoA + gamma-linolenoyl-CoA + 5 H2O + 5 NAD+ + 2 O2 → 5 acetyl-CoA + 5 H+ + 2 H2O2 + 5 NADH + octanoyl-CoA in the mitochondria. Beta Oxidation of Fatty Acid (EC 4.2.1.74), encoded by ACADM or ACADS.
- CoA + FAD + gamma-linolenoyl-CoA + H2O + NAD+ → acetyl-CoA + FADH2 + H+ + NADH + 4,7,10-Hexadecatrienoyl Coenzyme A in the mitochondria. Fatty Acid Beta Oxidation (C18:3->C16:3), Mitochondrial, encoded by ACADVL and HADHA and HADHB. PMID 20195903, 20490924.
- FAD + 4,7,10-Hexadecatrienoyl Coenzyme A → FADH2 + 2,4,7,10-Hexadecatetraenoyl Coenzyme A in the mitochondria. Fatty Acid Beta Oxidation (C16:3->C16:4), Mitochondrial, encoded by ACADVL.
- H+ + NADPH + 2,4,7,10-Hexadecatetraenoyl Coenzyme A → NADP+ + 3,7,10-Hexadecatrienoyl Coenzyme A in the mitochondria. Fatty Acid Beta Oxidation (C16:4->C16:3), Mitochondrial, encoded by DECR1. PMID 7818482.
- 3,7,10-Hexadecatrienoyl Coenzyme A → 2,7,10-Hexadecatrienoyl Coenzyme A in the mitochondria. Isomerization (C16:3), Mitochondrial, encoded by ECI1.
- CoA + H2O + NAD+ + 2,7,10-Hexadecatrienoyl Coenzyme A → acetyl-CoA + H+ + NADH + 5,8-Tetradecadienoyl Coenzyme A in the mitochondria. Fatty Acid Beta Oxidation (C16:3->C14:2), Mitochondrial, encoded by HADHA and HADHB. PMID 20195903, 20490924.
- CoA + FAD + H2O + NAD+ + 5,8-Tetradecadienoyl Coenzyme A → acetyl-CoA + FADH2 + H+ + NADH + 3,6-Dodecadienoyl Coenzyme A in the mitochondria. Fatty Acid Beta Oxidation (C14:2->C12:2), Mitochondrial, encoded by ACADVL and HADHA and HADHB. PMID 20195903, 20490924.
- 3,6-Dodecadienoyl Coenzyme A → 2,6-Dodecadienoyl Coenzyme A in the mitochondria. Isomerization (C12:2), Mitochondrial, encoded by ECI1.
- CoA + H2O + NAD+ + 2,6-Dodecadienoyl Coenzyme A → 4-cis-decenoyl-CoA + acetyl-CoA + H+ + NADH in the mitochondria. Fatty Acid Beta Oxidation (C12:2->C10:1), Mitochondrial, encoded by ECHS1 and HADH and ACAA2. PMID 20195903, 20490924.
- 4-cis-decenoyl-CoA + O2 → 2-trans-4-cis-decadienoyl-CoA + H2O2 in the mitochondria. Acyl Coenzyme A Oxidase (EC 1.3.3.6), encoded by ACOX1. PMID 11356164, 7775433.
- 2-trans-4-cis-decadienoyl-CoA + H+ + NADPH → NADP+ + trans-3-decenoyl-CoA in the mitochondria. Reduction (C10:2->C10:1), Mitochondrial, encoded by DECR1. PMID 7818482.
- (8Z,11Z,14Z,17Z)-eicosatetraenoyl-CoA + CoA + FAD + H2O + NAD+ → (6Z,9Z,12Z,15Z)-octadecatetraenoyl-CoA + acetyl-CoA + FADH2 + H+ + NADH in the mitochondria. Beta Oxidation Fatty Acid (EC 4.2.1.74), encoded by ACADM or ACADS.
- (6Z,9Z,12Z,15Z)-octadecatetraenoyl-CoA + 5 CoA + FAD + 5 H2O + 5 NAD+ → 5 acetyl-CoA + FADH2 + 5 H+ + 5 NADH + octanoyl-CoA in the mitochondria. Beta Oxidation of Fatty Acid (EC 4.2.1.74), encoded by ACADM or ACADS.
- (6Z,9Z,12Z,15Z)-octadecatetraenoyl-CoA + CoA + FAD + H2O + NAD+ → acetyl-CoA + FADH2 + H+ + NADH + 4,7,10,13-Hexadecatetraenoyl Coenzyme A in the mitochondria. Fatty Acid Beta Oxidation (C18:4->C16:4), Mitochondrial, encoded by ACADVL and HADHA and HADHB. PMID 20195903, 20490924.
- FAD + 4,7,10,13-Hexadecatetraenoyl Coenzyme A → FADH2 + 2,4,7,10,13-Hexadecapentaenoyl Coenzyme A in the mitochondria. Fatty Acid Beta Oxidation (C16:4->C16:5), Mitochondrial, encoded by ACADVL.
- H+ + NADPH + 2,4,7,10,13-Hexadecapentaenoyl Coenzyme A → NADP+ + 3,7,10,13-Hexadecatetraenoyl Coenzyme A in the mitochondria. Fatty Acid Beta Oxidation (C16:5->C16:4), Mitochondrial, encoded by DECR1. PMID 7818482.
- 3,7,10,13-Hexadecatetraenoyl Coenzyme A → 2,7,10,13-Hexadecatetraenoyl Coenzyme A in the mitochondria. Isomerization (C16:4), Mitochondrial, encoded by ECI1.
- CoA + H2O + NAD+ + 2,7,10,13-Hexadecatetraenoyl Coenzyme A → acetyl-CoA + H+ + NADH + 5,8,11-Tetradecatrienoyl Coenzyme A in the mitochondria. Fatty Acid Beta Oxidation (C16:4->C14:3), Mitochondrial, encoded by HADHA and HADHB. PMID 20195903, 20490924.
- (7Z,10Z,13Z,16Z)-docosatetraenoyl-CoA + CoA + FAD + H2O + NAD+ → acetyl-CoA + arachidonyl-CoA + FADH2 + H+ + NADH in the mitochondria. Beta Oxidation of Long Chain Fatty Acid (EC 4.2.1.74), encoded by ACADM or ACADS.
- arachidonyl-CoA + 9 CoA + 5 FAD + 9 H2O + 9 NAD+ → 10 acetyl-CoA + 5 FADH2 + 9 H+ + 9 NADH in the mitochondria. Beta Oxidation of Long Chain Fatty Acid (EC 1.3.99.3), encoded by ACADM or ACADS. PMID 2565344, 3035565.
- (4Z,7Z,10Z,13Z,16Z)-docosapentaenoyl-CoA + CoA + H2O + NAD+ + O2 → (5Z,8Z,11Z,14Z,17Z)-eicosapentaenoyl-CoA + acetyl-CoA + H+ + H2O2 + NADH in the mitochondria. Beta Oxidation of Long Chain Fatty Acid (EC 4.2.1.74), encoded by ACADM or ACADS.
- (5Z,8Z,11Z,14Z,17Z)-eicosapentaenoyl-CoA + CoA + H2O + NAD+ → (6Z,9Z,12Z,15Z)-octadecatetraenoyl-CoA + acetyl-CoA + H+ + NADH in the mitochondria. Beta Oxidation of Fatty Acid (EC 4.2.1.74), encoded by ACADM or ACADS.
- (4Z,7Z,10Z,13Z,16Z,19Z)-docosahexaenoyl-CoA + CoA + H2O + NAD+ → (5Z,8Z,11Z,14Z,17Z)-eicosapentaenoyl-CoA + acetyl-CoA + H+ + NADH in the mitochondria. Beta Oxidation of Long Chain Fatty Acid (EC 4.2.1.74), encoded by ACADM or ACADS. PMID 2565344, 3035565.
- (15Z)-tetracosenoyl-CoA + 3 CoA + 3 H2O + 3 NAD+ + 3 O2 → 3 acetyl-CoA + 3 H+ + 3 H2O2 + 3 NADH + oleoyl-CoA in the peroxisome. Beta Oxidation of Long Chain Fatty Acid (EC 4.2.1.74), encoded by (ACAA1 and HSD17B4 and ACOX1) or (ACAA1 and EHHADH and ACOX1).
- (9Z,12Z,15Z,18Z)-tetracosatetraenoyl-CoA + CoA + H2O + NAD+ + O2 → acetyl-CoA + H+ + H2O2 + NADH + (7Z,10Z,13Z,16Z)-docosatetraenoyl-CoA in the peroxisome. Beta Oxidation of Long Chain Fatty Acid (EC 4.2.1.74), encoded by (ACAA1 and HSD17B4 and ACOX1) or (ACAA1 and EHHADH and ACOX1).
- (9Z,12Z,15Z,18Z,21Z)-tetracosapentaenoyl-CoA + CoA + H2O + NAD+ + O2 → acetyl-CoA + H+ + H2O2 + NADH + (7Z,10Z,13Z,16Z,19Z)-docosapentaenoyl-CoA in the peroxisome. Beta Oxidation of Long Chain Fatty Acid (EC 4.2.1.74), encoded by (ACAA1 and HSD17B4 and ACOX1) or (ACAA1 and EHHADH and ACOX1).
- (6Z,9Z,12Z,15Z,18Z)-tetracosapentaenoyl-CoA + CoA + H2O + NAD+ + O2 → (4Z,7Z,10Z,13Z,16Z)-docosapentaenoyl-CoA + acetyl-CoA + H+ + H2O2 + NADH in the peroxisome. Beta Oxidation of Long Chain Fatty Acid (EC 4.2.1.74), encoded by (ACAA1 and HSD17B4 and ACOX1) or (ACAA1 and EHHADH and ACOX1).
- (4Z,7Z,10Z,13Z,16Z)-docosapentaenoyl-CoA + CoA + H2O + NAD+ + O2 → acetyl-CoA + H+ + H2O2 + NADH + (5Z,8Z,11Z,14Z,17Z)-eicosapentaenoyl-CoA in the peroxisome. Beta Oxidation of Long Chain Fatty Acid (EC 4.2.1.74), encoded by (ACAA1 and HSD17B4 and ACOX1) or (ACAA1 and EHHADH and ACOX1).
- CoA + H2O + NAD+ + (5Z,8Z,11Z,14Z,17Z)-eicosapentaenoyl-CoA → acetyl-CoA + H+ + NADH + (6Z,9Z,12Z,15Z)-octadecatetraenoyl-CoA in the peroxisome. Beta Oxidation of Long Chain Fatty Acid (EC 4.2.1.74), encoded by (ACAA1 and EHHADH and ACOX1) or (ACAA1 and HSD17B4 and ACOX1).
- 5 CoA + 5 H2O + 5 NAD+ + O2 + (6Z,9Z,12Z,15Z)-octadecatetraenoyl-CoA → 5 acetyl-CoA + 5 H+ + H2O2 + 5 NADH + octanoyl-CoA in the peroxisome. Beta Oxidation of Long Chain Fatty Acid (EC 4.2.1.74), encoded by (ACAA1 and HSD17B4 and ACOX1) or (ACAA1 and EHHADH and ACOX1).
- CoA + H2O + NAD+ + O2 + octanoyl-CoA → acetyl-CoA + H+ + H2O2 + hexanoyl-CoA + NADH in the peroxisome. Fatty Acid Beta Oxidation (C8->C6), Peroxisomal, encoded by ACAA1 and EHHADH and HSD17B4 and ACOX1. PMID 11411544.
- CoA + H2O + hexanoyl-CoA + NAD+ + O2 → acetyl-CoA + butyryl-CoA + H+ + H2O2 + NADH in the peroxisome. Fatty Acid Beta Oxidation (C6->C4), Peroxisomal, encoded by ACAA1 and EHHADH and HSD17B4 and ACOX1. PMID 11356164.
- CoA + H2O + NAD+ + O2 + (6Z,9Z,12Z,15Z)-octadecatetraenoyl-CoA → acetyl-CoA + H+ + H2O2 + NADH + 4,7,10,13-Hexadecatetraenoyl Coenzyme A in the peroxisome. Fatty Acid Beta Oxidation (C18:4->C16:4), Peroxisomal, encoded by ACAA1 and EHHADH and HSD17B4 and ACOX1. PMID 20558530.
- O2 + 4,7,10,13-Hexadecatetraenoyl Coenzyme A → H2O2 + 2,4,7,10,13-Hexadecapentaenoyl Coenzyme A in the peroxisome. Fatty Acid Beta Oxidation (C16:4->C16:5), Peroxisomal, encoded by ACOX1. PMID 18536048, 17458872.
- H+ + NADPH + 2,4,7,10,13-Hexadecapentaenoyl Coenzyme A → NADP+ + 3,7,10,13-Hexadecatetraenoyl Coenzyme A in the peroxisome. Fatty Acid Beta Oxidation (C16:5->C16:4), Peroxisomal, encoded by DECR2 or ENSG00000274296. PMID 11514237.
- 3,7,10,13-Hexadecatetraenoyl Coenzyme A → 2,7,10,13-Hexadecatetraenoyl Coenzyme A in the peroxisome. Isomerization (C16:4), Peroxisomal, encoded by EHHADH or ECI2. PMID 2303409, 10419495.
- CoA + H2O + NAD+ + 2,7,10,13-Hexadecatetraenoyl Coenzyme A → acetyl-CoA + H+ + NADH + 5,8,11-Tetradecatrienoyl Coenzyme A in the peroxisome. Fatty Acid Beta Oxidation (C16:4->C14:3), Peroxisomal, encoded by ACAA1 and EHHADH and HSD17B4. PMID 7876265, 20558530.
- CoA + H2O + NAD+ + O2 + 5,8,11-Tetradecatrienoyl Coenzyme A → acetyl-CoA + H+ + H2O2 + NADH + 3,6,9-Dodecatrienoyl Coenzyme A in the peroxisome. Fatty Acid Beta Oxidation (C14:3->C12:3), Peroxisomal, encoded by ACAA1 and EHHADH and HSD17B4 and ACOX1. PMID 20558530.
- 3,6,9-Dodecatrienoyl Coenzyme A → 2,6,9-Dodecatrienoyl Coenzyme A in the peroxisome. Isomerization (C12:3), Peroxisomal, encoded by EHHADH or ECI2. PMID 2303409, 10419495.
- CoA + H2O + NAD+ + 2,6,9-Dodecatrienoyl Coenzyme A → acetyl-CoA + H+ + NADH + 4,7-Decadienoyl Coenzyme A in the peroxisome. Fatty Acid Beta Oxidation (C12:3->C10:2), Peroxisomal, encoded by ACAA1 and EHHADH and HSD17B4. PMID 20558530, 20064629.
- O2 + 4,7-Decadienoyl Coenzyme A → H2O2 + 2,4,7-Decatrienoyl Coenzyme A in the peroxisome. Fatty Acid Beta Oxidation (C10:2->C10:3), Peroxisomal, encoded by ACOX1. PMID 18536048, 17458872.
- H+ + NADPH + 2,4,7-Decatrienoyl Coenzyme A → NADP+ + 3,7-Decadienoyl Coenzyme A in the peroxisome. Fatty Acid Beta Oxidation (C10:3->C10:2), Peroxisomal, encoded by DECR2 or ENSG00000274296. PMID 11514237.
- 3,7-Decadienoyl Coenzyme A → 2,7-Decadienoyl Coenzyme A in the peroxisome. Isomerization (C10:2), Peroxisomal, encoded by EHHADH or ECI2. PMID 2303409, 10419495.
- CoA + H2O + NAD+ + 2,7-Decadienoyl Coenzyme A → acetyl-CoA + H+ + NADH + 5-Octenoyl Coenzyme A in the peroxisome. Fatty Acid Beta Oxidation (C10:2->C8:1), Peroxisomal, encoded by ACAA1 and EHHADH and HSD17B4. PMID 20558530.
- CoA + H2O + NAD+ + O2 + 5-Octenoyl Coenzyme A → acetyl-CoA + H+ + H2O2 + NADH + 3-Hexenoyl Coenzyme A in the peroxisome. Fatty Acid Beta Oxidation (C8:1->C6:1), Peroxisomal, encoded by ACAA1 and EHHADH and HSD17B4 and ACOX1. PMID 20558530.
- 3-Hexenoyl Coenzyme A → (2E)-hexenoyl-CoA in the peroxisome. Isomerization (C6:1), Peroxisomal, encoded by EHHADH or ECI2. PMID 2303409, 10419495.
- (2E)-hexenoyl-CoA + CoA + H2O + NAD+ → acetyl-CoA + butyryl-CoA + H+ + NADH in the peroxisome. Fatty Acid Beta Oxidation (C6:1->C4:0), Peroxisomal, encoded by ACAA1 and EHHADH and HSD17B4. PMID 20064629.
- (4Z,7Z,10Z,13Z,16Z)-docosapentaenoyl-CoA + O2 → H2O2 + 2,4,7,10,13,16-Docosahexenoyl Coenzyme A in the peroxisome. Fatty Acid Beta Oxidation (C22:5->C22:6), Peroxisomal, encoded by ACOX1. PMID 18536048, 17458872.
- H+ + NADPH + 2,4,7,10,13,16-Docosahexenoyl Coenzyme A → NADP+ + 3,7,10,13,16-Docosapentenoyl Coenzyme A in the peroxisome. Fatty Acid Beta Oxidation (C22:6->C22:5), Peroxisomal, encoded by DECR2 or ENSG00000274296. PMID 11514237.
- 3,7,10,13,16-Docosapentenoyl Coenzyme A → 2,7,10,13,16-Docosapentenoyl Coenzyme A in the peroxisome. Isomerization (C22:5), Peroxisomal, encoded by EHHADH or ECI2. PMID 2303409, 10419495.
- CoA + H2O + NAD+ + 2,7,10,13,16-Docosapentenoyl Coenzyme A → acetyl-CoA + H+ + NADH + 5,8,11,14-Eicosatetraenoyl Coenzyme A in the peroxisome. Fatty Acid Beta Oxidation (C22:5->C20:4), Peroxisomal, encoded by ACAA1 and EHHADH and HSD17B4. PMID 20064629.
- O2 + 5,8,11,14-Eicosatetraenoyl Coenzyme A → H2O2 + 2,5,8,11,14-Eicosapentaenoyl Coenzyme A in the peroxisome. Fatty Acid Beta Oxidation (C20:4->C20:5), Peroxisomal, encoded by ACOX1. PMID 18536048, 17458872.
- CoA + H2O + NAD+ + 2,5,8,11,14-Eicosapentaenoyl Coenzyme A → acetyl-CoA + H+ + NADH + 3,6,9,12-Octadecatetraenoyl Coenzyme A in the peroxisome. Fatty Acid Beta Oxidation (C20:5->C18:4), Peroxisomal, encoded by ACAA1 and EHHADH and HSD17B4. PMID 20064629.
- 3,6,9,12-Octadecatetraenoyl Coenzyme A → 2,6,9,12-Octadecatetraenoyl Coenzyme A in the peroxisome. Isomerization (C18:4), Peroxisomal, encoded by EHHADH or ECI2. PMID 2303409, 10419495.
- CoA + H2O + NAD+ + 2,6,9,12-Octadecatetraenoyl Coenzyme A → acetyl-CoA + H+ + NADH + 4,7,10-Hexadecatrienoyl Coenzyme A in the peroxisome. Fatty Acid Beta Oxidation (C18:4->C16:3), Peroxisomal, encoded by ACAA1 and EHHADH and HSD17B4. PMID 20064629.
- O2 + 4,7,10-Hexadecatrienoyl Coenzyme A → H2O2 + 2,4,7,10-Hexadecatetraenoyl Coenzyme A in the peroxisome. Fatty Acid Beta Oxidation (C16:3->C16:4), Peroxisomal, encoded by ACOX1. PMID 18536048, 17458872.
- H+ + NADPH + 2,4,7,10-Hexadecatetraenoyl Coenzyme A → NADP+ + 3,7,10-Hexadecatrienoyl Coenzyme A in the peroxisome. Fatty Acid Beta Oxidation (C16:4->C16:3), Peroxisomal, encoded by DECR2 or ENSG00000274296. PMID 11514237.
- 3,7,10-Hexadecatrienoyl Coenzyme A → 2,7,10-Hexadecatrienoyl Coenzyme A in the peroxisome. Isomerization (C16:3), Peroxisomal, encoded by EHHADH or ECI2. PMID 2303409, 10419495.
- CoA + H2O + NAD+ + 2,7,10-Hexadecatrienoyl Coenzyme A → acetyl-CoA + H+ + NADH + 5,8-Tetradecadienoyl Coenzyme A in the peroxisome. Fatty Acid Beta Oxidation (C16:3->C14:2), Peroxisomal, encoded by ACAA1 and EHHADH and HSD17B4. PMID 20558530.
- CoA + H2O + NAD+ + O2 + 5,8-Tetradecadienoyl Coenzyme A → acetyl-CoA + H+ + H2O2 + NADH + 3,6-Dodecadienoyl Coenzyme A in the peroxisome. Fatty Acid Beta Oxidation (C14:2->C12:2), Peroxisomal, encoded by ACAA1 and EHHADH and HSD17B4 and ACOX1. PMID 20558530.
- 3,6-Dodecadienoyl Coenzyme A → 2,6-Dodecadienoyl Coenzyme A in the peroxisome. Isomerization (C12:2), Peroxisomal, encoded by EHHADH or ECI2. PMID 2303409, 10419495.
- CoA + H2O + NAD+ + 2,6-Dodecadienoyl Coenzyme A → 4-cis-decenoyl-CoA + acetyl-CoA + H+ + NADH in the peroxisome. Fatty Acid Beta Oxidation (C12:2->C10:1), Peroxisomal, encoded by ACAA1 and EHHADH and HSD17B4. PMID 20558530.
- 4-cis-decenoyl-CoA + FAD ⇌ 2-trans-4-cis-decadienoyl-CoA + FADH2 in the peroxisome. RE1519X (EC 1.3.99.13), encoded by ACOX3 or ACOX1. PMID 10407780, 11356167, 8973539.
- 2-trans-4-cis-decadienoyl-CoA + H+ + NADPH → NADP+ + trans-3-decenoyl-CoA in the peroxisome. Fatty Acid Beta Oxidation (C10:2->C10:1), Peroxisomal, encoded by DECR2 or ENSG00000274296. PMID 11514237.
- 4-cis-decenoyl-CoA + O2 → 2-trans-4-cis-decadienoyl-CoA + H2O2 in the peroxisome. Fatty Acid Beta Oxidation (C10:1->C10:2), Peroxisomal, encoded by ACOX1. PMID 18536048, 17458872.
- (6Z,9Z,12Z,15Z,18Z,21Z)-tetracosahexaenoyl-CoA + CoA + H2O + NAD+ + O2 → (4Z,7Z,10Z,13Z,16Z,19Z)-docosahexaenoyl-CoA + acetyl-CoA + H+ + H2O2 + NADH in the peroxisome. Beta Oxidation of Long Chain Fatty Acid (EC 4.2.1.74), encoded by (ACAA1 and HSD17B4 and ACOX1) or (ACAA1 and EHHADH and ACOX1).
- (4Z,7Z,10Z,13Z,16Z,19Z)-docosahexaenoyl-CoA + CoA + H2O + NAD+ → acetyl-CoA + H+ + NADH + (5Z,8Z,11Z,14Z,17Z)-eicosapentaenoyl-CoA in the peroxisome. Beta Oxidation of Long Chain Fatty Acid (EC 4.2.1.74), encoded by (ACAA1 and HSD17B4 and ACOX1) or (ACAA1 and EHHADH and ACOX1).
- CoA + H2O + hexacosanoyl-CoA + NAD+ + O2 → acetyl-CoA + H+ + H2O2 + NADH + tetracosanoyl-CoA in the peroxisome. Beta Oxidation of Long Chain Fatty Acid (EC 4.2.1.74), encoded by (ACAA1 and HSD17B4 and ACOX1) or (ACAA1 and EHHADH and ACOX1).
- 2 CoA + 2 H2O + 2 NAD+ + 2 O2 + tetracosanoyl-CoA → 2 acetyl-CoA + eicosanoyl-CoA + 2 H+ + 2 H2O2 + 2 NADH in the peroxisome. Beta Oxidation of Long Chain Fatty Acid (EC 4.2.1.74), encoded by (ACAA1 and HSD17B4 and ACOX1) or (ACAA1 and EHHADH and ACOX1).
- CoA + eicosanoyl-CoA + H2O + NAD+ + O2 → acetyl-CoA + H+ + H2O2 + NADH + stearoyl-CoA in the peroxisome. Beta Oxidation of Long Chain Fatty Acid (EC 4.2.1.74), encoded by (ACAA1 and HSD17B4 and ACOX1) or (ACAA1 and EHHADH and ACOX1).
- CoA + H2O + NAD+ + O2 + stearoyl-CoA → acetyl-CoA + H+ + H2O2 + NADH + palmitoyl-CoA in the peroxisome. Beta Oxidation of Long Chain Fatty Acid (EC 2.3.1.16), encoded by (ACAA1 and HSD17B4 and ACOX1) or (ACAA1 and EHHADH and ACOX1).
- 4 CoA + 4 H2O + 4 NAD+ + 4 O2 + palmitoyl-CoA → 4 acetyl-CoA + 4 H+ + 4 H2O2 + 4 NADH + octanoyl-CoA in the peroxisome. Beta Oxidation of Long Chain Fatty Acid (EC 4.2.1.74), encoded by (ACAA1 and HSD17B4 and ACOX1) or (ACAA1 and EHHADH and ACOX1).
- L-carnitine + palmitoyl-CoA ⇌ CoA + L-palmitoylcarnitine in the peroxisome. Palmitoyl Coenzyme A:L-Carnitine O-Palmitoyltransferase (EC 2.3.1.21), encoded by CPT1A and CPT2. PMID 1735445, 1988962, 2355017, 6361812, 7892212.
- CoA + H2O + NAD+ + O2 + palmitoyl-CoA → acetyl-CoA + H+ + H2O2 + myristoyl-CoA + NADH in the peroxisome. Fatty Acid Beta Oxidation (C16->C14), Peroxisomal, encoded by ACAA1 and EHHADH and HSD17B4 and ACOX1. PMID 11411544, 7876265.
- CoA + H2O + myristoyl-CoA + NAD+ + O2 → acetyl-CoA + H+ + H2O2 + lauroyl-CoA + NADH in the peroxisome. Fatty Acid Beta Oxidation (C14->C12), Peroxisomal, encoded by ACAA1 and EHHADH and HSD17B4 and ACOX1. PMID 11411544.
- CoA + H2O + lauroyl-CoA + NAD+ + O2 → acetyl-CoA + decanoyl-CoA + H+ + H2O2 + NADH in the peroxisome. Fatty Acid Beta Oxidation (C12->C10), Peroxisomal, encoded by ACAA1 and EHHADH and HSD17B4 and ACOX1. PMID 11411544.
- CoA + decanoyl-CoA + H2O + NAD+ + O2 → acetyl-CoA + H+ + H2O2 + NADH + octanoyl-CoA in the peroxisome. Fatty Acid Beta Oxidation (C10->C8), Peroxisomal, encoded by ACAA1 and EHHADH and HSD17B4 and ACOX1. PMID 11411544.
- CoA + H2O + NAD+ + O2 + tetracosanoyl-CoA → acetyl-CoA + docosanoyl-CoA + H+ + H2O2 + NADH in the peroxisome. Fatty Acid Beta Oxidation (C24->C22), Peroxisomal, encoded by ACAA1 and EHHADH and HSD17B4 and ACOX1.
- CoA + docosanoyl-CoA + H2O + NAD+ + O2 → acetyl-CoA + eicosanoyl-CoA + H+ + H2O2 + NADH in the peroxisome. Fatty Acid Beta Oxidation (C22->C20), Peroxisomal, encoded by ACAA1 and EHHADH and HSD17B4 and ACOX1. PMID 11124748.
- heptadecanoylcarnitine [cytosol] ⇌ heptadecanoylcarnitine [mitochondria]. Heptadecanoate Transport into the Mitochondria (EC 1.1.1.88), encoded by SLC25A20. PMID 14598172.
- cholesterol + PC-LD pool → cholesterol-ester pool + 2-lysolecithin pool in the extracellular. Lecithin-Cholesterol Acyltransferase (EC 2.3.1.43), encoded by LCAT. PMID 11435418, 11966470.
- (6Z,9Z)-octadecadienoylcarnitine [cytosol] ⇌ (6Z,9Z)-octadecadienoylcarnitine [mitochondria]. Transport into the Mitochondria (Carnitine) (EC 4.4.1.5), encoded by SLC25A20.
- linoleic-carnitine [cytosol] ⇌ linoleic-carnitine [mitochondria]. Transport into the Mitochondria (Carnitine), encoded by SLC25A20.
- L-carnitine + linolenoyl-CoA ⇌ CoA + Alpha-Linolenyl Carnitine in the cytosol. Carnitine O-Palmitoyltransferase (EC 2.3.1.21), encoded by CPT1A or CPT1C or CPT1B.
- Alpha-Linolenyl Carnitine [cytosol] ⇌ Alpha-Linolenyl Carnitine [mitochondria]. Transport into the Mitochondria (Carnitine), encoded by SLC25A20.
- gamma-linolenoylcarnitine [cytosol] ⇌ gamma-linolenoylcarnitine [mitochondria]. Transport into the Mitochondria (Carnitine), encoded by SLC25A20.
- H2O + 1-acylglycerol-3P-LD-TG1 pool → glycerol + H+ + R Total 2 Position in the extracellular. Lipase, Extracellular (EC 3.1.1.23), encoded by LIPC. PMID 14630921.
- O-propanoylcarnitine [cytosol] ⇌ O-propanoylcarnitine [mitochondria]. Transport into the Mitochondria from Cytosol (Carnitine), encoded by SLC25A20. PMID 7654220.
- pentadecanoylcarnitine [cytosol] ⇌ pentadecanoylcarnitine [mitochondria]. Pentadecanoate Transport into the Mitochondria (EC 4.2.1.17), encoded by SLC25A20. PMID 14598172.
- L-carnitine + R Total 2 Coenzyme A ⇌ CoA + R Total 2 Carnitine in the cytosol. Carnitine Fatty-Acyl Transferase (EC 2.3.1.21), encoded by CPT1A or CPT1C or CPT1B. PMID 1988962.
- R Total 2 Carnitine [cytosol] ⇌ R Total 2 Carnitine [mitochondria]. R Group Transport into the Mitochondria (EC 1.7.14.1), encoded by SLC25A20. PMID 14598172.
- L-carnitine + R Total 3 Coenzyme A ⇌ CoA + R Total 3 Carnitine in the cytosol. Carnitine Fatty-Acyl Transferase (EC 2.3.1.21), encoded by CPT1A or CPT1C or CPT1B. PMID 1988962.
- R Total 3 Carnitine [cytosol] ⇌ R Total 3 Carnitine [mitochondria]. R Group Transport into the Mitochondria (EC 5.3.1.6), encoded by SLC25A20. PMID 14598172.
- L-carnitine + R Total Coenzyme A ⇌ CoA + R Total Carnitine in the cytosol. Carnitine Fatty-Acyl Transferase (EC 2.3.1.21), encoded by CPT1A or CPT1C or CPT1B. PMID 1988962.
- R Total Carnitine [cytosol] ⇌ R Total Carnitine [mitochondria]. R Group Transport into the Mitochondria, encoded by SLC25A20. PMID 14598172.
- (6Z,9Z,12Z,15Z)-octadecatetraenoylcarnitine [cytosol] ⇌ (6Z,9Z,12Z,15Z)-octadecatetraenoylcarnitine [mitochondria]. Transport into the Mitochondria (Carnitine) (EC 2.4.99.7), encoded by SLC25A20.
- (9Z,12Z,15Z,18Z,21Z)-tetracosapentaenoylcarnitine [cytosol] ⇌ (9Z,12Z,15Z,18Z,21Z)-tetracosapentaenoylcarnitine [mitochondria]. Transport into the Mitochondria (Carnitine), encoded by SLC25A20.
- (6Z,9Z,12Z,15Z,18Z)-tetracosapentaenoylcarnitine [cytosol] ⇌ (6Z,9Z,12Z,15Z,18Z)-tetracosapentaenoylcarnitine [mitochondria]. Transport into the Mitochondria (Carnitine) (EC 3.6.1.15), encoded by SLC25A20.
- (9Z,12Z,15Z,18Z)-tetracosatetraenoylcarnitine [cytosol] ⇌ (9Z,12Z,15Z,18Z)-tetracosatetraenoylcarnitine [mitochondria]. Transport into the Mitochondria (Carnitine), encoded by SLC25A20.
- (5Z,8Z,11Z,14Z,17Z)-eicosapentaenoylcarnitine [cytosol] ⇌ (5Z,8Z,11Z,14Z,17Z)-eicosapentaenoylcarnitine [mitochondria]. Transport into the Mitochondria (Carnitine) (EC 1.11.1.7), encoded by SLC25A20.
- L-carnitine + linoleoyl-CoA → CoA + linoleic-carnitine in the peroxisome. Palmitoyl Coenzyme A:L-Carnitine O-Palmitoyltransferase (EC 2.3.1.21), encoded by CPT1A and CPT2. PMID 1735445, 1988962, 2355017, 6361812, 7892212.
- ATP + CoA + palmitolate → AMP + PPi + (2E)-hexadecenoyl-CoA in the endoplasmic reticulum. Long-Chain-Fatty-Acid---Coa Ligase (EC 6.2.1.3), encoded by ACSL4 or ACSL3 or ACSBG2 or SLC27A2 or ACSL1 or ACSL6 or ACSL5. PMID 8584017.
- ATP + CoA + palmitolate → AMP + PPi + (2E)-hexadecenoyl-CoA in the cytosol. Long-Chain-Fatty-Acid---Coa Ligase (EC 6.2.1.3), encoded by ACSL4 or ACSL3 or ACSBG2 or SLC27A2 or ACSL1 or ACSL6 or ACSL5. PMID 8584017.
- L-carnitine + (2E)-hexadecenoyl-CoA ⇌ CoA + hexadecenoylcarnitine(9) in the cytosol. Carnitine O-Palmitoyltransferase (EC 2.3.1.21), encoded by CPT1A or CPT1C or CPT1B.
- hexadecenoylcarnitine(9) [cytosol] ⇌ hexadecenoylcarnitine(9) [mitochondria]. C161 Transport into the Mitochondria (EC 2.3.1.21), encoded by SLC25A20.
- ATP + CoA + 8 H+ + stearidonic acid → AMP + PPi + stearoyl-CoA in the endoplasmic reticulum. Long-Chain-Fatty-Acid---Coa Ligase (EC 6.2.1.3), encoded by ACSL4 or ACSL3 or ACSBG2 or SLC27A2 or ACSL1 or ACSL6 or ACSL5. PMID 8584017.
- ATP + CoA + linolenate → AMP + gamma-linolenoyl-CoA + PPi in the endoplasmic reticulum. Long-Chain-Fatty-Acid---Coa Ligase (EC 6.2.1.3), encoded by ACSL4 or ACSL3 or ACSBG2 or SLC27A2 or ACSL1 or ACSL6 or ACSL5. PMID 8584017.
- 3-oxooleoyl-CoA + CoA → acetyl-CoA + palmitoleoyl-CoA in the mitochondria. Long-Chain-Acyl Coenzyme A Dehydrogenase (EC 2.3.1.86), encoded by (HADHB and ACAA2) or (ACAA1 and HADHB).
- FAD + linoleoyl-CoA ⇌ FADH2 + trans,cis,cis-2,9,12-octadecatrienoyl-CoA in the peroxisome. RE1516X (EC 1.3.99.13), encoded by ACOX3 or ACOX1. PMID 10407780, 11356167, 8973539.
- cis,cis-palmito-7,10-dienoyl-CoA + FAD ⇌ FADH2 + trans,cis,cis-2,7,10-hexadecatrienoyl-CoA in the peroxisome. RE1517X (EC 1.3.99.13), encoded by ACOX3 or ACOX1. PMID 10407780, 11356167, 8973539.
- cis,cis-myristo-5,8-dienoyl-CoA + FAD ⇌ FADH2 + trans-2-cis,cis-5,8-tetradecatrienoyl-CoA in the peroxisome. RE1518X (EC 1.3.99.13), encoded by ACOX3 or ACOX1. PMID 10407780, 11356167, 8973539.
- cis,cis-3,6-dodecadienoyl-CoA ⇌ trans,cis-lauro-2,6-dienoyl-CoA in the peroxisome. Dodecenoyl Coenzyme A Isomerase (EC 5.3.3.8), encoded by EHHADH or ECI2. PMID 10407780.
- ATP + CoA + palmitolate → AMP + palmitoleoyl-CoA + PPi in the mitochondria. Long-Chain-Fatty-Acid- Coenzyme A Ligase (EC 6.2.1.3), encoded by ACSL4 or ACSL3 or ACSL1 or ACSL6 or ACSL5. PMID 10479480, 9784915.
- FAD + palmitoleoyl-CoA ⇌ FADH2 + trans,cis-hexadeca-2,9-dienoyl-CoA in the peroxisome. RE2913X (EC 1.3.99.3), encoded by ACOX3 or ACOX1. PMID 1047780, 11135616, 8973539.
- (7Z)-tetradecenoyl-CoA + FAD ⇌ FADH2 + trans,cis-myristo-2,7-dienoyl-CoA in the peroxisome. RE2914X (EC 1.3.99.3), encoded by ACOX3 or ACOX1. PMID 1047780, 11135616, 8973539.
- cis,cis-myristo-5,8-dienoyl-CoA + O2 → H2O2 + trans-2-cis,cis-5,8-tetradecatrienoyl-CoA in the mitochondria. Acyl Coenzyme A Oxidase (EC 1.3.3.6), encoded by ACOX1. PMID 10407780, 7775433.
- trans-2-cis,cis-5,8-tetradecatrienoyl-CoA ⇌ (3E,5Z,8Z)-Tetradecatrienoyl Coenzyme A in the mitochondria. Dodecenoyl Coenzyme A Isomerase (EC 5.3.3.8), encoded by EHHADH or ECI1 or ECI2. PMID 10407780, 7775433.
- (3E,5Z,8Z)-Tetradecatrienoyl Coenzyme A ⇌ Trans-2-Cis,Cis-4,8-Tetradecatrienoyl Coenzyme A in the mitochondria. RE3000M (EC 2.3.1.16), encoded by ECH1 or ENSG00000282853. PMID 10407780, 7775433.
- H+ + NADPH + Trans-2-Cis,Cis-4,8-Tetradecatrienoyl Coenzyme A ⇌ NADP+ + Trans-3-Cis-8-Tetradecadienoyl Coenzyme A in the mitochondria. 2,4-Dienoyl Coenzyme A Reductase (NADPH) (EC 1.3.1.34), encoded by DECR1. PMID 10407780, 7775433.
- Trans-2-Cis-8-Tetradecadienoyl Coenzyme A ⇌ Trans-3-Cis-8-Tetradecadienoyl Coenzyme A in the mitochondria. Dodecenoyl Coenzyme A Isomerase (EC 5.3.3.8), encoded by EHHADH or ECI1 or ECI2. PMID 10407780, 7775433.
- H2O + Trans-2-Cis-8-Tetradecadienoyl Coenzyme A ⇌ (3S)-3-Hydroxy-Cis-8-Tetradecenoyl Coenzyme A in the mitochondria. Enoyl Coenzyme A Hydratase (EC 4.2.1.17), encoded by HADHA or EHHADH or ECHS1 or HADHB. PMID 10407780, 7775433.
- NAD+ + (3S)-3-Hydroxy-Cis-8-Tetradecenoyl Coenzyme A ⇌ H+ + NADH + 3-Oxo-Cis-8-Tetradecenoyl Coenzyme A in the mitochondria. 3-Hydroxyacyl Coenzyme A Dehydrogenase (EC 1.1.1.35), encoded by HSD17B10 or EHHADH or HSD17B4 or HADH. PMID 10407780, 7775433.
- ATP + CoA + phytanic acid ⇌ AMP + PPi + 3(S)-Phytanoyl Coenzyme A in the peroxisome. Phytanate- Coenzyme A Ligase (EC 6.2.1.24), encoded by SLC27A2. PMID 11356164.

Subsystem: Fatty acid oxidation